C5-Branched dibasic acid metabolism in Corynebacterium pseudotuberculosis 31
Subsystem of Path2Models BMID000000142590, a genome-scale metabolic model of Corynebacterium pseudotuberculosis 31. It holds 5 reactions and 6 genes.
The model assigns no subsystems; reactions are grouped by the KEGG pathway of their KEGG reaction, so a group may be only a fragment of its pathway. Arrows are two-way because the pipeline did not curate directions.

1. R03898 (MNXR15483_i), EC 4.2.1.35
   H2O + citraconate(2-) <-> D-erythro-3-methylmalate(2-)  (intracellular)
   Genes: Cp31_0920 or Cp31_0921

2. (2R,3S)-3-methylmalate:NAD+ oxidoreductase (MNXR14719_i), EC 1.1.1.85, 1.1.1.n5
   NADH(2-) + CO(2) + 2-oxobutanoate <-> D-erythro-3-methylmalate(2-) + NAD(+)  (intracellular)
   Genes: Cp31_0907

3. (R)-2-Methylmalate hydro-lyase (MNXR7636_i), EC 4.2.1.35
   H2O + citraconate(2-) <-> D-citramalate(2-)  (intracellular)
   Genes: Cp31_0920 or Cp31_0921

4. pyruvate:pyruvate acetaldehydetransferase (decarboxylating) (MNXR392_i), EC 2.2.1.6, 4.1.3.18
   H(+) + 2 pyruvate <-> CO(2) + 2-acetyllactate  (intracellular)
   Genes: Cp31_0900 or Cp31_0901

5. 2-Acetolactate carboxy-lyase (MNXR391_i), EC 4.1.1.5
   H(+) + 2-acetyllactate <-> CO(2) + (R)-acetoin  (intracellular)
   Genes: Cp31_0795